One subsystem of Generated by homology with MetaCyc database (JunGeng/Microbiota-D3), a genome-scale metabolic model of Bacteroides thetaiotaomicron: 3 reactions and 2 genes.

1. 2'-deoxyuridine kinase;2''-deoxyuridine kinase;2'-deoxyuridinee kinase, EC 2.7.1.145, 2.7.1.21
   ATP + 2'-deoxyuridine -> ADP + dUMP + H+  (system)
   Genes: NP_811188.1

2. dTMP synthase;thymidylate synthase;5,10-methylenetetrahydrofolate:dUMP C-methyltransferase, EC 2.1.1.45
   dUMP + (-)CH2H4folate -> DIHYDROFOLATE-GLU-N + dTMP  (system)
   Genes: NP_810960.1

3. thymidine kinase, EC 2.7.1.145, 2.7.1.21
   ATP + thymidine -> ADP + H+ + dTMP  (system)
   Genes: NP_811188.1

Subsystem: pyrimidine deoxyribonucleosides salvage